One subsystem of AGORA 1.03 Streptococcus sp. 2_1_36FAA, a genome-scale metabolic model of Streptococcus sp. 2_1_36FAA: 4 reactions and 3 genes.

1. N-acetylglutamate synthase, EC 2.3.1.1
   Acetyl-CoA + L-glutamate(1-) → N-acetyl-L-glutamate(2-) + Coenzyme A + proton  (cytosol)
   Genes: 469609.3.peg.1527

2. N-acetyl-g-glutamyl-phosphate reductase, EC 1.2.1.38
   2-acetamido-5-oxopentanoate + Nicotinamide adenine dinucleotide phosphate + hydrogenphosphate ⇌ N-acetyl-L-gamma-glutamyl phosphate(3-) + proton + Nicotinamide adenine dinucleotide phosphate - reduced  (cytosol)
   Genes: 469609.3.peg.1528

3. L-Glutamate 5-Semialdehyde Dehydratase (Spontaneous)
   L-Glutamate 5-semialdehyde → 1-Pyrroline-5-carboxylate + Water + proton  (cytosol)

4. ornithine carbamoyltransferase, EC 2.1.3.3
   Carbamoyl phosphate + Ornithine ⇌ L-citrulline + proton + hydrogenphosphate  (cytosol)
   Genes: 469609.3.peg.1543

Genes: 469609.3.peg.1527, 469609.3.peg.1528, 469609.3.peg.1543

Subsystem: Urea cycle